Ubiquinone and other terpenoid-quinone biosynthesis in Coxiella burnetii RSA 331
Subsystem of 360115.5 (emmamglass/PATHGENN), a genome-scale metabolic model of Coxiella burnetii RSA 331. It holds 20 reactions and 15 genes.
The model file names no subsystems; reactions are grouped by the subsystem or pathway that their identifiers have in BiGG, VMH, KEGG or MetaCyc, so a group may be only a fragment of its pathway.
The model names genes by KEGG entries, such as cbs:COXBURSA331_A0067. These are probably homologs, not this organism's own genes.

1. S-Adenosyl-L-Methione:Demethylmenaquinone Methyltransferase (rxn06831_c), EC 2.1.1.163
   2dmmq7 + S-Adenosyl-L-methionine <-> S-Adenosyl-homocysteine + H+ + mql7  (cytosol)
   Genes: cbs:COXBURSA331_A0067 or nmo:Nmlp_1188

2. R08774 (rxn15783_c), EC 2.1.1.201
   2-Polyprenyl-6-methoxy-1,4-benzoquinone + S-Adenosyl-L-methionine <-> 2-Polyprenyl-3-methyl-6-methoxy-1,4-benzoquinone + S-Adenosyl-homocysteine + H+  (cytosol)
   Genes: cbs:COXBURSA331_A0067 or nmo:Nmlp_1188

3. S-adenosyl-L-methione:demethylmenaquinol methyltransferase (rxn16584_c), EC 2.1.1.163
   Demethylmenaquinol + S-Adenosyl-L-methionine <-> S-Adenosyl-homocysteine + H+ + Menaquinol  (cytosol)
   Genes: cbs:COXBURSA331_A0067 or nmo:Nmlp_1188

4. R05614 (rxn32357_c), EC 2.1.1.64
   2-Octaprenyl-3-methyl-5-hydroxy-6-methoxy-1,4-benzoquinone + S-Adenosyl-L-methionine <-> Ubiquinone-8 + S-Adenosyl-homocysteine + 3 H+  (cytosol)
   Genes: cbu:CBU_0350 or ret:RHE_CH02423 or agv:OJF2_72070

5. S-Adenosyl-L-Methionine:3-(All-Trans-Octaprenyl)Benzene-1,2-Diol 2-O-Methyltransferase (rxn03395_c), EC 2.1.1.222
   2-Octaprenyl-6-hydroxyphenol + S-Adenosyl-L-methionine <-> 2-Octaprenyl-6-methoxyphenol + S-Adenosyl-homocysteine + H+  (cytosol)
   Genes: cbu:CBU_0350 or ret:RHE_CH02423 or agv:OJF2_72070

6. S-Adenosyl-L-Methionine:3-Polyprenylcatechol 1-O-Methyltransferase; (rxn33220_c), EC 2.1.1.-, 2.1.1.222
   3-Polyprenylcatechol + S-Adenosyl-L-methionine <-> 2-Polyprenyl-6-methoxyphenol + S-Adenosyl-homocysteine + H+  (cytosol)
   Genes: cbu:CBU_0350 or ret:RHE_CH02423 or agv:OJF2_72070

7. R08781 (rxn15785_c), EC 2.1.1.114, 2.1.1.64
   2-Polyprenyl-3-methyl-5-hydroxy-6-methoxy-1,4-benzoquinone + S-Adenosyl-L-methionine <-> Q + S-Adenosyl-homocysteine  (cytosol)
   Genes: cbu:CBU_0350 or ret:RHE_CH02423 or agv:OJF2_72070

8. R08773 (rxn15782_c), EC 1.14.13.-
   O2 + 2-Polyprenyl-6-methoxyphenol <-> 2-Polyprenyl-6-methoxy-1,4-benzoquinone + H2O  (cytosol)
   Genes: cbu:CBU_0075

9. Nadh:Menaquinone Oxidoreductase (rxn11156_c), EC 1.6.5.2
   NADH + H+ + mql7 <-> NAD + Menaquinol  (cytosol)
   Genes: dat:HRM2_16600 or cbu:CBU_1579

10. R08775 (rxn15784_c), EC 1.14.13.-
   NADPH + O2 + 2-Polyprenyl-3-methyl-6-methoxy-1,4-benzoquinone <-> 2-Polyprenyl-3-methyl-5-hydroxy-6-methoxy-1,4-benzoquinone + H2O + NADP  (cytosol)
   Genes: cbu:CBU_1870

11. rxn03397_c, EC 2.1.1.201
   2-Octaprenyl-6-methoxy-1,4-benzoquinone + S-Adenosyl-L-methionine -> 2-Octaprenyl-3-methyl-6-methoxy-1,4-benzoquinone + S-Adenosyl-homocysteine + H+  (cytosol)
   Genes: cbs:COXBURSA331_A0067 or nmo:Nmlp_1188

12. rxn04674 (rxn04674_c), EC 2.1.1.163
   Demethylphylloquinone + S-Adenosyl-L-methionine -> Vitamin K1 + S-Adenosyl-homocysteine + H+  (cytosol)
   Genes: cbs:COXBURSA331_A0067 or nmo:Nmlp_1188

13. Tyrosine Transaminase (rxn37937_c), EC 2.6.1.1, 2.6.1.5, 2.6.1.57
   L-Tyrosine + 2-Oxoglutarate <-> p-hydroxyphenylpyruvate + L-Glutamate  (cytosol)
   Genes: cbs:COXBURSA331_A0630

14. 4-Hydroxybenzoyl-CoA hydrolase (rxn00965_c), EC 3.1.2.23
   4-Hydroxybenzoyl-CoA + H2O -> CoA + H+ + 4-Hydroxybenzoate  (cytosol)
   Genes: ceb:B0D95_01235

15. All-Trans-Octaprenyl-Diphosphate:4-Hydroxybenzoate 3-Octaprenyltransferase (rxn03893_c), EC 2.5.1.-, 2.5.1.39
   4-Hydroxybenzoate + Farnesylfarnesylgeraniol -> 3-Octaprenyl-4-hydroxybenzoate + PPi + H+  (cytosol)
   Genes: cbs:COXBURSA331_A0140

16. Polyisopentenylpyrolinate:4-hydroxybenzoate nonaprenyltransferase (rxn11643_c), EC 2.5.1.-, 2.5.1.39
   Polyprenyl diphosphate + 4-Hydroxybenzoate <-> 4-Hydroxy-3-polyprenylbenzoate + PPi + H+  (cytosol)
   Genes: cbs:COXBURSA331_A0140

17. 1,4-dihydroxy-2-naphthoyl-CoA hydrolase (rxn25494_c), EC 3.1.2.28
   1,4-Dihydroxy-2-naphthoyl-CoA + H2O -> 1-4-Dihydroxy-2-naphthoate + CoA + H+  (cytosol)
   Genes: cbs:COXBURSA331_A1031

18. rxn03394 (rxn03394_c), EC 1.14.13.-
   2-Octaprenylphenol + NADPH + O2 + H+ -> 2-Octaprenyl-6-hydroxyphenol + H2O + NADP  (cytosol)
   Genes: cbu:CBU_0076

19. 2-polyprenylphenol,NADPH:oxygen oxidoreductase (6-hydroxylating) (rxn32466_c)
   2-Polyprenylphenol + NADPH + O2 + H+ <-> H2O + NADP + 3-Polyprenylcatechol  (cytosol)
   Genes: cbu:CBU_0076

20. chorismate pyruvate-lyase (4-hydroxybenzoate-forming) (rxn00966_c), EC 4.1.3.40
   Chorismate -> Pyruvate + 4-Hydroxybenzoate  (cytosol)
   Genes: cbu:CBU_0054

Genes: cbs:COXBURSA331_A0140, cbs:COXBURSA331_A0067, nmo:Nmlp_1188, cbu:CBU_0350, ret:RHE_CH02423, agv:OJF2_72070, cbs:COXBURSA331_A0630, ceb:B0D95_01235, dat:HRM2_16600, cbu:CBU_1579, cbu:CBU_1870, cbs:COXBURSA331_A1031, cbu:CBU_0076, cbu:CBU_0054, cbu:CBU_0075